Pathway: Biosynthesis of secondary metabolites - Klebsiella pneumoniae KCTC 2242 (part 2 of 3)
KEGG pathway kpo01110
Organism: Klebsiella pneumoniae KCTC 2242 (Prokaryotes > Bacteria > Enterobacteria > Klebsiella)
Projected from a reference pathway through KEGG orthologs, so not all of it need apply to this organism.
Only part of this genome's gene assignments is listed here.

[Phenylalanine biosynthesis, chorismate => phenylpyruvate => phenylalanine (module M00024, complete in this genome)]
1. Chorismate <=> Prephenate (R01715, EC 5.4.99.5). Catalysed by chorismate mutase / prephenate dehydratase: pheA (KPN2242_17650).
2. Prephenate <=> Phenylpyruvate. Prephenate <=> Phenylpyruvate + H2O + CO2 (R01373, EC 4.2.1.51, 4.2.1.91). Catalysed by cyclohexadienyl dehydratase: KPN2242_17890; chorismate mutase / prephenate dehydratase: pheA.
3. Phenylpyruvate <=> L-Phenylalanine. L-Phenylalanine + 2-Oxoglutarate <=> Phenylpyruvate + L-Glutamate (R00694, EC 2.6.1.1, 2.6.1.57, 2.6.1.9). Catalysed by aspartate aminotransferase: KPN2242_03805; aspartate aminotransferase: KPN2242_07845; histidinol-phosphate aminotransferase: KPN2242_15445; aromatic-amino-acid transaminase: KPN2242_00245, KPN2242_09935.

[Cysteine biosynthesis, serine => cysteine (module M00021, complete in this genome)]
1. L-Serine <=> O-Acetyl-L-serine. L-Serine + Acetyl-CoA <=> O-Acetyl-L-serine + CoA (R00586, EC 2.3.1.30). Catalysed by serine O-acetyltransferase: cysE (KPN2242_22820).
2. O-Acetyl-L-serine + Hydrogen sulfide <=> L-Cysteine. O-Acetyl-L-serine + Hydrogen sulfide <=> L-Cysteine + Acetate (R00897, EC 2.5.1.47). Catalysed by cysteine synthase: KPN2242_04450, KPN2242_16865.

[C10-C20 isoprenoid biosynthesis, bacteria (module M00364, complete in this genome)]
1. Dimethylallyl diphosphate + Isopentenyl diphosphate <=> Geranyl diphosphate. Dimethylallyl diphosphate + Isopentenyl diphosphate <=> Diphosphate + Geranyl diphosphate (R01658, EC 2.5.1.1). Catalysed by farnesyl diphosphate synthase: KPN2242_04270.
2. Geranyl diphosphate + Isopentenyl diphosphate <=> trans,trans-Farnesyl diphosphate. Geranyl diphosphate + Isopentenyl diphosphate <=> Diphosphate + trans,trans-Farnesyl diphosphate (R02003, EC 2.5.1.10). Catalysed by farnesyl diphosphate synthase: KPN2242_04270.
3. trans,trans-Farnesyl diphosphate + Isopentenyl diphosphate <=> Geranylgeranyl diphosphate. Reaction R02061.

[Lysine biosynthesis, DAP aminotransferase pathway, aspartate => lysine (module M00527, partly present)]
1. L-Aspartate <=> 4-Phospho-L-aspartate. Reaction R00480 (KPN2242_00100, thrA, metL), as in step 1 of module M00018.
2. 4-Phospho-L-aspartate <=> L-Aspartate 4-semialdehyde. Reaction R02291 (KPN2242_11745, KPN2242_22015), as in step 2 of module M00018.
3. L-Aspartate 4-semialdehyde <=> (2S,4S)-4-Hydroxy-2,3,4,5-tetrahydrodipicolinate. L-Aspartate 4-semialdehyde + Pyruvate <=> (2S,4S)-4-Hydroxy-2,3,4,5-tetrahydrodipicolinate + H2O (R10147, EC 4.3.3.7). Catalysed by 4-hydroxy-tetrahydrodipicolinate synthase: KPN2242_11005, KPN2242_15010, KPN2242_17125.
4. (2S,4S)-4-Hydroxy-2,3,4,5-tetrahydrodipicolinate <=> 2,3,4,5-Tetrahydrodipicolinate. 2,3,4,5-Tetrahydrodipicolinate + NAD+ + H2O <=> (2S,4S)-4-Hydroxy-2,3,4,5-tetrahydrodipicolinate + NADH + H+ (R04198, EC 1.17.1.8). Catalysed by 4-hydroxy-tetrahydrodipicolinate reductase: KPN2242_02620. Alternatively: 2,3,4,5-Tetrahydrodipicolinate + NADP+ + H2O <=> (2S,4S)-4-Hydroxy-2,3,4,5-tetrahydrodipicolinate + NADPH + H+ (R04199, EC 1.17.1.8). Catalysed by 4-hydroxy-tetrahydrodipicolinate reductase: KPN2242_02620.
5. 2,3,4,5-Tetrahydrodipicolinate <=> LL-2,6-Diaminoheptanedioate. Reaction R07613.
6. LL-2,6-Diaminoheptanedioate <=> meso-2,6-Diaminoheptanedioate (R02735, EC 5.1.1.7). Catalysed by diaminopimelate epimerase: dapF (KPN2242_24540).
7. meso-2,6-Diaminoheptanedioate <=> L-Lysine. meso-2,6-Diaminoheptanedioate <=> L-Lysine + CO2 (R00451, EC 4.1.1.20). Catalysed by diaminopimelate decarboxylase: KPN2242_19215.

[Ornithine-ammonia cycle (module M00978, partly present)]
1. Ammonia <=> L-Glutamine. ATP + L-Glutamate + Ammonia <=> ADP + Orthophosphate + L-Glutamine (R00253, EC 6.3.1.2). Catalysed by glutamine synthetase: glnA (KPN2242_23925).
2. L-Glutamine <=> Carbamoyl phosphate. 2 ATP + L-Glutamine + HCO3- + H2O <=> 2 ADP + Orthophosphate + L-Glutamate + Carbamoyl phosphate (R00575, EC 6.3.5.5). Catalysed by carbamoyl-phosphate synthase large subunit: carB (KPN2242_02635); carbamoyl-phosphate synthase small subunit: KPN2242_02630.
3. Carbamoyl phosphate <=> L-Citrulline. Carbamoyl phosphate + L-Ornithine <=> Orthophosphate + L-Citrulline (R01398, EC 2.1.3.3). Catalysed by ornithine carbamoyltransferase: KPN2242_01385.
4. L-Citrulline <=> N-(L-Arginino)succinate. ATP + L-Citrulline + L-Aspartate <=> AMP + Diphosphate + N-(L-Arginino)succinate (R01954, EC 6.3.4.5). Catalysed by argininosuccinate synthase: KPN2242_20980.
5. N-(L-Arginino)succinate <=> L-Arginine. N-(L-Arginino)succinate <=> Fumarate + L-Arginine (R01086, EC 4.3.2.1). Catalysed by argininosuccinate lyase: KPN2242_24290.
6. L-Arginine <=> CO2 + Ammonia. Reaction R13308.

[Trehalose biosynthesis, D-glucose-1P => trehalose (module M00565, partly present)]
1. D-Glucose 1-phosphate <=> ADP-glucose. ATP + D-Glucose 1-phosphate <=> Diphosphate + ADP-glucose (R00948, EC 2.7.7.27). Catalysed by glucose-1-phosphate adenylyltransferase: glgC (KPN2242_22000).
2. ADP-glucose <=> Amylose. ADP-glucose + Amylose <=> ADP + Amylose (R02421, EC 2.4.1.21). Catalysed by starch synthase: glgA (KPN2242_21995).
3. Amylose <=> Starch (R02110, EC 2.4.1.18). Catalysed by 1,4-alpha-glucan branching enzyme: KPN2242_22010.
4. Starch <=> Maltodextrin. Reaction R11261.
5. Maltodextrin <=> 1-alpha-D-[(1->4)-alpha-D-Glucosyl](n-1)-alpha-D-glucopyranoside. Reaction R01824.
6. 1-alpha-D-[(1->4)-alpha-D-Glucosyl](n-1)-alpha-D-glucopyranoside <=> alpha,alpha-Trehalose. Reaction R11256.

[dTDP-L-Rha biosynthesis, Glc-1P => dTDP-L-Rha (module M00793, partly present)]
1. D-Glucose 1-phosphate <=> dTDP-glucose. dTTP + D-Glucose 1-phosphate <=> Diphosphate + dTDP-glucose (R02328, EC 2.7.7.24). Catalysed by glucose-1-phosphate thymidylyltransferase: KPN2242_24460.
2. dTDP-glucose <=> dTDP-4-oxo-6-deoxy-D-glucose. dTDP-glucose <=> dTDP-4-oxo-6-deoxy-D-glucose + H2O (R06513, EC 4.2.1.46). Catalysed by dTDP-glucose 4,6-dehydratase: KPN2242_24455.
3. dTDP-4-oxo-6-deoxy-D-glucose <=> dTDP-4-dehydro-beta-L-rhamnose. Reaction R06514.
4. dTDP-4-dehydro-beta-L-rhamnose <=> dTDP-L-rhamnose. Reaction R02777.

[Further reactions]
* 3-Oxo-OPC8-CoA <=> OPC6-CoA. OPC6-CoA + Acetyl-CoA <=> CoA + 3-Oxo-OPC8-CoA (R07891, EC 2.3.1.16). Catalysed by acetyl-CoA acyltransferase: fadI (KPN2242_16715), fadA (KPN2242_24695).
* 3-Oxo-OPC6-CoA <=> OPC4-CoA. OPC4-CoA + Acetyl-CoA <=> CoA + 3-Oxo-OPC6-CoA (R07895, EC 2.3.1.16). Catalysed by acetyl-CoA acyltransferase: fadI, fadA.
* 3-Oxo-OPC4-CoA <=> (+)-7-Isojasmonic acid CoA. (+)-7-Isojasmonic acid CoA + Acetyl-CoA <=> CoA + 3-Oxo-OPC4-CoA (R07899, EC 2.3.1.16). Catalysed by acetyl-CoA acyltransferase: fadI, fadA.
* Acetyl-CoA <=> Acetoacetyl-CoA. 2 Acetyl-CoA <=> CoA + Acetoacetyl-CoA (R00238, EC 2.3.1.16, 2.3.1.9). Catalysed by acetyl-CoA C-acetyltransferase: KPN2242_11375, KPN2242_13230, KPN2242_16290, KPN2242_19295; acetyl-CoA acyltransferase: fadI, fadA.
* trans-Anhydromevalonate 5-phosphate <=> Isopentenyl phosphate. trans-Anhydromevalonate 5-phosphate <=> Isopentenyl phosphate + CO2 (R12895, EC 4.1.1.126). Catalysed by flavin prenyltransferase: KPN2242_16600, KPN2242_18505.
* 2-Phosphoglycolate <=> Glycolate. 2-Phosphoglycolate + H2O <=> Glycolate + Orthophosphate (R01334, EC 3.1.3.18). Catalysed by phosphoglycolate phosphatase: KPN2242_21795.
* Hydrogen peroxide <=> Oxygen. 2 Hydrogen peroxide <=> Oxygen + 2 H2O (R00009, EC 1.11.1.6). Catalysed by catalase: katE (KPN2242_09300).
* Glycine <=> L-Serine. 5,10-Methylenetetrahydrofolate + Glycine + H2O <=> Tetrahydrofolate + L-Serine (R00945, EC 2.1.2.1). Catalysed by glycine hydroxymethyltransferase: glyA (KPN2242_17450).
* Hydroxypyruvate <=> D-Glycerate. D-Glycerate + NAD+ <=> Hydroxypyruvate + NADH + H+ (R01388, EC 1.1.1.81). Catalysed by glyoxylate/hydroxypyruvate/2-ketogluconate reductase: KPN2242_22600; glyoxylate/hydroxypyruvate reductase: ghrA (KPN2242_08345), KPN2242_17875.
* Hydroxypyruvate <=> D-Glycerate. D-Glycerate + NADP+ <=> Hydroxypyruvate + NADPH + H+ (R01392, EC 1.1.1.79, 1.1.1.81). Catalysed by glyoxylate/hydroxypyruvate/2-ketogluconate reductase: KPN2242_22600; glyoxylate/hydroxypyruvate reductase: ghrA, KPN2242_17875.
* Glycine <=> Ammonia. Glycine + Tetrahydrofolate + NAD+ <=> 5,10-Methylenetetrahydrofolate + Ammonia + CO2 + NADH + H+ (R01221, EC 1.4.1.27). Catalysed by glycine cleavage system P protein (glycine dehydrogenase): KPN2242_19825; dihydrolipoyl dehydrogenase: KPN2242_03040, KPN2242_03735; glycine cleavage system T protein (aminomethyltransferase): gcvT (KPN2242_19835); glycine cleavage system H protein: KPN2242_19830.
* D-Fructose 6-phosphate <=> D-Mannose 6-phosphate. D-Mannose 6-phosphate <=> D-Fructose 6-phosphate (R00772, EC 5.3.1.8). Catalysed by mannose-6-phosphate isomerase: KPN2242_10360.
* D-Mannose 6-phosphate <=> D-Mannose 1-phosphate (R01818, EC 5.4.2.8). Catalysed by phosphomannomutase: KPN2242_15540.
* D-Mannose 1-phosphate <=> GDP-mannose. GTP + D-Mannose 1-phosphate <=> Diphosphate + GDP-mannose (R00885, EC 2.7.7.13). Catalysed by mannose-1-phosphate guanylyltransferase: KPN2242_15545.
* Indoleglycerol phosphate <=> Indole. Indoleglycerol phosphate <=> Indole + D-Glyceraldehyde 3-phosphate (R02340, EC 4.2.1.20). Catalysed by tryptophan synthase alpha chain: trpA; tryptophan synthase beta chain: KPN2242_09405.
* L-Methionine <=> S-Adenosyl-L-methionine. Orthophosphate + Diphosphate + S-Adenosyl-L-methionine <=> ATP + L-Methionine + H2O (R00177, EC 2.5.1.6). Catalysed by S-adenosylmethionine synthetase: KPN2242_19945.
* Prephenate <=> L-Arogenate. Oxaloacetate + L-Arogenate <=> L-Aspartate + Prephenate (R01731, EC 2.6.1.57). Catalysed by aromatic-amino-acid transaminase: KPN2242_00245, KPN2242_09935.
* L-Arogenate <=> L-Phenylalanine. L-Arogenate <=> L-Phenylalanine + H2O + CO2 (R00691, EC 4.2.1.51, 4.2.1.91). Catalysed by cyclohexadienyl dehydratase: KPN2242_17890; chorismate mutase / prephenate dehydratase: pheA.
* L-Lysine <=> Cadaverine. L-Lysine <=> Cadaverine + CO2 (R00462, EC 4.1.1.18). Catalysed by lysine decarboxylase: KPN2242_03445, KPN2242_05280.
* L-Glutamate + L-Cysteine => gamma-L-Glutamyl-L-cysteine. ATP + L-Glutamate + L-Cysteine <=> ADP + Orthophosphate + gamma-L-Glutamyl-L-cysteine (R00894, EC 6.3.2.2). Catalysed by glutamate---cysteine ligase: KPN2242_18075.
* trans,trans-Farnesyl diphosphate <=> di-trans,poly-cis-Undecaprenyl diphosphate. trans,trans-Farnesyl diphosphate + 8 Isopentenyl diphosphate <=> di-trans,poly-cis-Undecaprenyl diphosphate + 8 Diphosphate (R06447, EC 2.5.1.31). Catalysed by undecaprenyl diphosphate synthase: KPN2242_03385.
* trans,trans-Farnesyl diphosphate <=> all-trans-Octaprenyl diphosphate. trans,trans-Farnesyl diphosphate + 5 Isopentenyl diphosphate <=> all-trans-Octaprenyl diphosphate + 5 Diphosphate (R09248, EC 2.5.1.90). Catalysed by octaprenyl-diphosphate synthase: KPN2242_21060.
* Acyl-carrier protein + Malonyl-CoA <=> Malonyl-[acyl-carrier protein]. Malonyl-CoA + Acyl-carrier protein <=> CoA + Malonyl-[acyl-carrier protein] (R01626, EC 2.3.1.39). Catalysed by [acyl-carrier-protein] S-malonyltransferase: KPN2242_08515.
* Acetyl-CoA <=> Malonyl-CoA. ATP + Acetyl-CoA + HCO3- <=> ADP + Orthophosphate + Malonyl-CoA (R00742, EC 6.4.1.2). Catalysed by acetyl-CoA carboxylase, biotin carboxylase subunit: KPN2242_03770, KPN2242_21355; acetyl-CoA carboxylase carboxyl transferase subunit alpha: KPN2242_03440; acetyl-CoA carboxylase carboxyl transferase subunit beta: KPN2242_16625; acetyl-CoA carboxylase biotin carboxyl carrier protein: KPN2242_03765, KPN2242_21350.
* Acetate <=> Acetyl-CoA. ATP + Acetate + CoA <=> AMP + Diphosphate + Acetyl-CoA (R00235, EC 6.2.1.1). Catalysed by acetyl-CoA synthetase: KPN2242_00445.
* Propanoyl-CoA + Acetyl-CoA <=> 2-Methylacetoacetyl-CoA. Propanoyl-CoA + Acetyl-CoA <=> CoA + 2-Methylacetoacetyl-CoA (R00927, EC 2.3.1.16). Catalysed by acetyl-CoA acyltransferase: fadI, fadA.
* cis-beta-D-Glucosyl-2-hydroxycinnamate <=> cis-2-Hydroxycinnamate. cis-beta-D-Glucosyl-2-hydroxycinnamate + H2O <=> cis-2-Hydroxycinnamate + D-Glucose (R04998, EC 3.2.1.21). Catalysed by beta-glucosidase: KPN2242_15900.
* Acetaldehyde <=> Acetate. Acetaldehyde + NADP+ + H2O <=> Acetate + NADPH + H+ (R00711, EC 1.2.1.-). Catalysed by aldehyde dehydrogenase: KPN2242_17925.
* Malonyl-CoA <=> Dodecanoyl-[acyl-carrier protein]. Malonyl-CoA + Acetyl-CoA <=> Dodecanoyl-[acyl-carrier protein] (R11671). Catalysed by 3-oxoacyl-[acyl-carrier protein] reductase: KPN2242_05960, fabG (KPN2242_08520), fabG (KPN2242_11380), KPN2242_13090, KPN2242_15230; enoyl-[acyl-carrier protein] reductase I: KPN2242_09550; [acyl-carrier-protein] S-malonyltransferase: KPN2242_08515.
* L-Aspartate <=> Oxaloacetate. L-Aspartate + 2-Oxoglutarate <=> Oxaloacetate + L-Glutamate (R00355, EC 2.6.1.1). Catalysed by aspartate aminotransferase: KPN2242_03805; aspartate aminotransferase: KPN2242_07845.
* Oxaloacetate <=> Phosphoenolpyruvate. ATP + Oxaloacetate <=> ADP + Phosphoenolpyruvate + CO2 (R00341, EC 4.1.1.49). Catalysed by phosphoenolpyruvate carboxykinase (ATP): KPN2242_14370, KPN2242_21885.
* Phosphoenolpyruvate + Glycerone <=> Pyruvate + Glycerone phosphate (R01012, EC 2.7.1.121). Catalysed by phosphoenolpyruvate---glycerone phosphotransferase subunit DhaK: KPN2242_20565.
* Pyruvate <=> Phosphoenolpyruvate. ATP + Pyruvate + H2O <=> AMP + Phosphoenolpyruvate + Orthophosphate (R00199, EC 2.7.9.2). Catalysed by pyruvate, water dikinase: KPN2242_13770.
* Pyruvate <=> Phosphoenolpyruvate. ATP + Pyruvate <=> ADP + Phosphoenolpyruvate (R00200, EC 2.7.1.40). Catalysed by pyruvate kinase: KPN2242_13625, KPN2242_14825.
* Pyruvate <=> Acetyl-CoA. Pyruvate + CoA + NAD+ <=> Acetyl-CoA + CO2 + NADH + H+ (R00209, EC 1.2.1.104). Catalysed by pyruvate dehydrogenase E1 component: aceE (KPN2242_03030); dihydrolipoyl dehydrogenase: KPN2242_03040, KPN2242_03735; pyruvate dehydrogenase E2 component (dihydrolipoyllysine-residue acetyltransferase): aceF (KPN2242_03035), KPN2242_03740.
* Pyruvate <=> Acetyl-CoA. 2 Reduced ferredoxin + Acetyl-CoA + CO2 + 2 H+ <=> 2 Oxidized ferredoxin + Pyruvate + CoA (R01196, EC 1.2.7.1). Catalysed by pyruvate-ferredoxin/flavodoxin oxidoreductase: KPN2242_10005.
* 4-Coumarate <=> 4-Hydroxystyrene. 4-Coumarate <=> 4-Hydroxystyrene + CO2 (R02952, EC 4.1.1.102). Catalysed by flavin prenyltransferase: KPN2242_16600, KPN2242_18505.
* Sinapyl alcohol <=> Syringyl lignin (R03919, EC 1.11.1.21). Catalysed by catalase-peroxidase: KPN2242_12000.
* Dopamine <=> 3,4-Dihydroxyphenylacetaldehyde. Dopamine + H2O + Oxygen <=> 3,4-Dihydroxyphenylacetaldehyde + Ammonia + Hydrogen peroxide (R04300, EC 1.4.3.21). Catalysed by primary-amine oxidase: tynA (KPN2242_10115).
* L-Tyrosine <=> 3-(4-Hydroxyphenyl)pyruvate. L-Tyrosine + 2-Oxoglutarate <=> 3-(4-Hydroxyphenyl)pyruvate + L-Glutamate (R00734, EC 2.6.1.1, 2.6.1.57, 2.6.1.9). Catalysed by aspartate aminotransferase: KPN2242_03805; aspartate aminotransferase: KPN2242_07845; histidinol-phosphate aminotransferase: KPN2242_15445; aromatic-amino-acid transaminase: KPN2242_00245, KPN2242_09935.
* Coniferyl alcohol <=> Guaiacyl lignin (R02596, EC 1.11.1.21). Catalysed by catalase-peroxidase: KPN2242_12000.
* 4-Coumaryl alcohol <=> p-Hydroxyphenyl lignin (R04007, EC 1.11.1.21). Catalysed by catalase-peroxidase: KPN2242_12000.
* Dimethylallyl diphosphate <=> tRNA containing 6-isopentenyladenosine. Dimethylallyl diphosphate + tRNA adenine <=> Diphosphate + tRNA containing 6-isopentenyladenosine (R01122, EC 2.5.1.75). Catalysed by tRNA dimethylallyltransferase: miaA (KPN2242_00900).
* Dimethylallyl diphosphate <=> 1-Hydroxy-2-methyl-2-butenyl 4-diphosphate. Dimethylallyl diphosphate + 2 Oxidized ferredoxin + H2O <=> 1-Hydroxy-2-methyl-2-butenyl 4-diphosphate + 2 Reduced ferredoxin + 2 H+ (R08210, EC 1.17.7.4). Catalysed by 4-hydroxy-3-methylbut-2-en-1-yl diphosphate reductase: ispH.
* Menaquinone <=> Menaquinol. Menaquinone + H+ + NADH <=> Menaquinol + NAD+ (R02964, EC 1.6.5.2). Catalysed by NAD(P)H dehydrogenase (quinone): KPN2242_01905; NAD(P)H dehydrogenase (quinone): KPN2242_08205; NAD(P)H dehydrogenase (quinone): KPN2242_01080.
* Isochorismate <=> (2S,3S)-2,3-Dihydro-2,3-dihydroxybenzoate. Isochorismate + H2O <=> (2S,3S)-2,3-Dihydro-2,3-dihydroxybenzoate + Pyruvate (R03037, EC 3.3.2.1). Catalysed by bifunctional isochorismate lyase / aryl carrier protein: KPN2242_05925.
* (2S,3S)-2,3-Dihydro-2,3-dihydroxybenzoate <=> 2,3-Dihydroxybenzoate. (2S,3S)-2,3-Dihydro-2,3-dihydroxybenzoate + NAD+ <=> 2,3-Dihydroxybenzoate + NADH + H+ (R01505, EC 1.3.1.28). Catalysed by 2,3-dihydro-2,3-dihydroxybenzoate dehydrogenase: KPN2242_05930.
* 2,3-Dihydroxybenzoate <=> Enterochelin. 6 ATP + 3 2,3-Dihydroxybenzoate + 3 L-Serine <=> Enterochelin + 6 AMP + 6 Diphosphate (R07644, EC 6.3.2.14). Catalysed by bifunctional isochorismate lyase / aryl carrier protein: KPN2242_05925; enterobactin synthetase component D / holo-[acyl-carrier protein] synthase: KPN2242_05865; 2,3-dihydroxybenzoate---[aryl-carrier protein] ligase: entE (KPN2242_05920); L-serine---[L-seryl-carrier protein] ligase: entF (KPN2242_05885).
* Phylloquinol <=> Phylloquinone. Phylloquinone + NADH + H+ <=> Phylloquinol + NAD+ (R03816, EC 1.6.5.2). Catalysed by NAD(P)H dehydrogenase (quinone): KPN2242_01905; NAD(P)H dehydrogenase (quinone): KPN2242_08205; NAD(P)H dehydrogenase (quinone): KPN2242_01080.
* (S)-2-Acetolactate <=> (R)-Acetoin. (S)-2-Acetolactate <=> (R)-Acetoin + CO2 (R02948, EC 4.1.1.5). Catalysed by acetolactate decarboxylase: KPN2242_13255.
* Diacetyl <=> (S)-Acetoin. Diacetyl + NADH + H+ <=> (S)-Acetoin + NAD+ (R09078, EC 1.1.1.304). Catalysed by meso-butanediol dehydrogenase / (S,S)-butanediol dehydrogenase / diacetyl reductase: KPN2242_05820, KPN2242_13265.
* L-Valine <=> 3-Methyl-2-oxobutanoic acid. L-Valine + Pyruvate <=> 3-Methyl-2-oxobutanoic acid + L-Alanine (R01215, EC 2.6.1.66). Catalysed by valine--pyruvate aminotransferase: avtA (KPN2242_22740); alanine-synthesizing transaminase: KPN2242_16500.
* 2-Oxoglutarate <=> Succinyl-CoA. 2-Oxoglutarate + CoA + NAD+ <=> Succinyl-CoA + CO2 + NADH + H+ (R08549, EC 1.2.1.105). Catalysed by 2-oxoglutarate dehydrogenase E1 component: sucA (KPN2242_06510); dihydrolipoyl dehydrogenase: KPN2242_03040, KPN2242_03735; 2-oxoglutarate dehydrogenase E2 component (dihydrolipoamide succinyltransferase): KPN2242_06515.
* L-Glutamate <=> 2-Oxoglutarate. 2 L-Glutamate + NADP+ <=> L-Glutamine + 2-Oxoglutarate + NADPH + H+ (R00114, EC 1.4.1.13). Catalysed by glutamate synthase (NADPH) large chain: gltB (KPN2242_21195); glutamate synthase (NADPH) small chain: gltD (KPN2242_21200).
* L-Glutamate <=> L-Glutamyl 5-phosphate. ATP + L-Glutamate <=> ADP + L-Glutamyl 5-phosphate (R00239, EC 2.7.2.11). Catalysed by glutamate 5-kinase: KPN2242_03845.
* L-Glutamate <=> N-Acetyl-L-glutamate. Acetyl-CoA + L-Glutamate <=> CoA + N-Acetyl-L-glutamate (R00259, EC 2.3.1.1). Catalysed by amino-acid N-acetyltransferase: KPN2242_19080.
* N-Acetyl-L-glutamate <=> N-Acetyl-L-glutamate 5-phosphate. ATP + N-Acetyl-L-glutamate <=> ADP + N-Acetyl-L-glutamate 5-phosphate (R02649, EC 2.7.2.8). Catalysed by acetylglutamate kinase: KPN2242_24285.
* L-Glutamate + L-Aspartate 4-semialdehyde <=> 2-Oxoglutarate + L-2,4-Diaminobutanoate (R06977, EC 2.6.1.76). Catalysed by diaminobutyrate-2-oxoglutarate transaminase: KPN2242_11905.
* Links L-2,4-Diaminobutanoate and 1,3-Diaminopropane. L-2,4-Diaminobutanoate <=> 1,3-Diaminopropane + CO2 (R07650, EC 4.1.1.86). Catalysed by L-2,4-diaminobutyrate decarboxylase: KPN2242_11910.
* Uroporphyrinogen I <=> Coproporphyrinogen I. Uroporphyrinogen I <=> Coproporphyrinogen I + 4 CO2 (R04972, EC 4.1.1.37). Catalysed by uroporphyrinogen decarboxylase: hemE.
* Heme <=> Heme O. Heme + H2O + trans,trans-Farnesyl diphosphate <=> Heme O + Diphosphate (R07411, EC 2.5.1.141). Catalysed by heme o synthase: KPN2242_04355.
* 3-Phospho-D-glycerate <=> 3-Phospho-D-glyceroyl phosphate. ATP + 3-Phospho-D-glycerate <=> ADP + 3-Phospho-D-glyceroyl phosphate (R01512, EC 2.7.2.3). Catalysed by phosphoglycerate kinase: pgk (KPN2242_19905).
* 3-Phospho-D-glycerate <=> 3-Phosphonooxypyruvate. 3-Phospho-D-glycerate + NAD+ <=> 3-Phosphonooxypyruvate + NADH + H+ (R01513, EC 1.1.1.95). Catalysed by D-3-phosphoglycerate dehydrogenase / 2-oxoglutarate reductase: KPN2242_06050, KPN2242_19870.
* L-Serine <=> Pyruvate. L-Serine <=> Pyruvate + Ammonia (R00220, EC 4.3.1.17, 4.3.1.19). Catalysed by L-serine dehydratase: KPN2242_14615, KPN2242_18725; threonine dehydratase: KPN2242_14420, KPN2242_24370.
* L-Serine <=> O-Phospho-L-serine. O-Phospho-L-serine + H2O <=> L-Serine + Orthophosphate (R00582, EC 3.1.3.3). Catalysed by phosphoserine phosphatase: serB (KPN2242_02355).
* O-Phospho-L-serine <=> 3-Phosphonooxypyruvate. O-Phospho-L-serine + 2-Oxoglutarate <=> 3-Phosphonooxypyruvate + L-Glutamate (R04173, EC 2.6.1.52). Catalysed by phosphoserine aminotransferase: KPN2242_07745.
* L-Serine <=> L-Cysteine. L-Serine + Hydrogen sulfide <=> L-Cysteine + H2O (R00891, EC 4.2.1.22). Catalysed by cystathionine beta-synthase: KPN2242_20135.
* L-Serine <=> L-Cystathionine. L-Serine + L-Homocysteine <=> L-Cystathionine + H2O (R01290, EC 4.2.1.22). Catalysed by cystathionine beta-synthase: KPN2242_20135.
* L-Cystathionine <=> L-Cysteine. L-Cystathionine + H2O <=> L-Cysteine + Ammonia + 2-Oxobutanoate (R01001, EC 4.4.1.1). Catalysed by cystathionine gamma-lyase: KPN2242_20140.
* L-Cystathionine <=> L-Homocysteine. L-Cystathionine + H2O <=> L-Homocysteine + Ammonia + Pyruvate (R01286, EC 4.4.1.13). Catalysed by cysteine-S-conjugate beta-lyase: KPN2242_20220; cysteine-S-conjugate beta-lyase: KPN2242_10340.
* L-Homocysteine <=> L-Methionine. 5-Methyltetrahydrofolate + L-Homocysteine <=> Tetrahydrofolate + L-Methionine (R00946, EC 2.1.1.13). Catalysed by 5-methyltetrahydrofolate--homocysteine methyltransferase: metH (KPN2242_00035).
* 2-(2'-Methylthio)ethylmalic acid <=> 3-(2'-Methylthio)ethylmalic acid (R08620, EC 4.2.1.170). Catalysed by 3-isopropylmalate/(R)-2-methylmalate dehydratase large subunit: KPN2242_02825.
* 2-Oxo-5-methylthiopentanoic acid <=> Homomethionine. 2-Oxo-5-methylthiopentanoic acid + L-Amino acid <=> Homomethionine + 2-Oxo acid (R08622, EC 2.6.1.-). Catalysed by branched-chain amino acid aminotransferase: KPN2242_24360.
* L-Homocysteine <=> L-Methionine. 5-Methyltetrahydropteroyltri-L-glutamate + L-Homocysteine <=> Tetrahydropteroyltri-L-glutamate + L-Methionine (R04405, EC 2.1.1.14). Catalysed by 5-methyltetrahydropteroyltriglutamate--homocysteine methyltransferase: KPN2242_13735, KPN2242_24625.
* L-Homocysteine <=> L-Methionine. S-Methyl-L-methionine + L-Homocysteine <=> 2 L-Methionine (R11063, EC 2.1.1.10). Catalysed by homocysteine S-methyltransferase: mmuM (KPN2242_03995).
* D-Glycerate <=> 2-Phospho-D-glycerate. D-Glycerate + ATP <=> 2-Phospho-D-glycerate + ADP (R08572, EC 2.7.1.165). Catalysed by glycerate 2-kinase: KPN2242_11355, KPN2242_18665, KPN2242_20825.
* 2-Phospho-D-glycerate <=> Phosphoenolpyruvate. 2-Phospho-D-glycerate <=> Phosphoenolpyruvate + H2O (R00658, EC 4.2.1.11). Catalysed by enolase 1/2/3: eno (KPN2242_18630).
* 2-Phospho-D-glycerate <=> 3-Phospho-D-glycerate (R01518, EC 5.4.2.11, 5.4.2.12). Catalysed by 2,3-bisphosphoglycerate-dependent phosphoglycerate mutase: gpmA (KPN2242_06615); 2,3-bisphosphoglycerate-independent phosphoglycerate mutase: KPN2242_22845; 2,3-bisphosphoglycerate-dependent phosphoglycerate mutase: KPN2242_02390.
* Ammonia <=> L-Glutamine. L-Glutamine + H2O <=> L-Glutamate + Ammonia (R00256, EC 3.5.1.2, 6.3.5.5). Catalysed by glutaminase: KPN2242_11050; carbamoyl-phosphate synthase large subunit: carB; carbamoyl-phosphate synthase small subunit: KPN2242_02630.
* L-Proline <=> (S)-1-Pyrroline-5-carboxylate. L-Proline + NAD+ <=> (S)-1-Pyrroline-5-carboxylate + NADH + H+ (R01248, EC 1.5.1.2). Catalysed by pyrroline-5-carboxylate reductase: KPN2242_04045.
* L-Proline <=> (S)-1-Pyrroline-5-carboxylate. L-Proline + NADP+ <=> (S)-1-Pyrroline-5-carboxylate + NADPH + H+ (R01251, EC 1.5.1.2). Catalysed by pyrroline-5-carboxylate reductase: KPN2242_04045.
* L-Proline <=> (S)-1-Pyrroline-5-carboxylate. L-Proline + Quinone <=> (S)-1-Pyrroline-5-carboxylate + Hydroquinone (R01253, EC 1.5.5.2). Catalysed by RHH-type transcriptional regulator, proline utilization regulon repressor / proline dehydrogenase / delta 1-pyrroline-5-carboxylate dehydrogenase: putA (KPN2242_08275).
* ATP + Glycerol <=> ADP + sn-Glycerol 3-phosphate (R00847, EC 2.7.1.30). Catalysed by glycerol kinase: KPN2242_05845, KPN2242_23125.
* Links Glycerol and Glycerone. Glycerol + NAD+ <=> Glycerone + NADH + H+ (R01034, EC 1.1.1.6). Catalysed by glycerol dehydrogenase: KPN2242_20560, gldA (KPN2242_24250).
* Phosphatidate <=> CDP-diacylglycerol. CDP-diacylglycerol + H2O <=> CMP + Phosphatidate (R01797, EC 3.6.1.26). Catalysed by CDP-diacylglycerol pyrophosphatase: KPN2242_23105.
* CDP-diacylglycerol <=> Phosphatidylserine. CDP-diacylglycerol + L-Serine <=> CMP + Phosphatidylserine (R01800, EC 2.7.8.8). Catalysed by CDP-diacylglycerol---serine O-phosphatidyltransferase: pssA (KPN2242_17610).
* Phosphatidylserine <=> Phosphatidylethanolamine. Phosphatidylserine <=> Phosphatidylethanolamine + CO2 (R02055, EC 4.1.1.65). Catalysed by phosphatidylserine decarboxylase: psd (KPN2242_00855).
* Phosphatidate <=> CDP-diacylglycerol. CTP + Phosphatidate <=> Diphosphate + CDP-diacylglycerol (R01799, EC 2.7.7.41). Catalysed by phosphatidate cytidylyltransferase: cdsA (KPN2242_03390).
* Phosphatidate <=> 1-Acyl-sn-glycerol 3-phosphate. Phosphatidate + CoA <=> 1-Acyl-sn-glycerol 3-phosphate + Acyl-CoA (R02241, EC 2.3.1.51). Catalysed by 1-acyl-sn-glycerol-3-phosphate acyltransferase: KPN2242_20260.
* 1,2-Diacyl-sn-glycerol <=> Phosphatidate. ATP + 1,2-Diacyl-sn-glycerol <=> ADP + Phosphatidate (R02240, EC 2.7.1.107). Catalysed by diacylglycerol kinase (ATP): KPN2242_00190.
* Phosphatidylcholine <=> (9Z,12Z,15Z)-Octadecatrienoic acid. Phosphatidylcholine + H2O <=> 1-Acyl-sn-glycero-3-phosphocholine + (9Z,12Z,15Z)-Octadecatrienoic acid (R07859, EC 3.1.1.4). Catalysed by phospholipase A1/A2: KPN2242_24580.
* Phosphatidylcholine <=> (9Z,12Z,15Z)-Octadecatrienoic acid. Phosphatidylcholine + H2O <=> 2-Acyl-sn-glycero-3-phosphocholine + (9Z,12Z,15Z)-Octadecatrienoic acid (R07860, EC 3.1.1.32). Catalysed by phospholipase A1/A2: KPN2242_24580.
* ADP <=> ATP. ATP + NDP <=> ADP + Nucleoside triphosphate (R00331, EC 2.7.4.6). Catalysed by nucleoside-diphosphate kinase: ndk (KPN2242_17305).
* L-Glutamate 5-semialdehyde <=> L-Glutamyl 5-phosphate. L-Glutamate 5-semialdehyde + Orthophosphate + NADP+ <=> L-Glutamyl 5-phosphate + NADPH + H+ (R03313, EC 1.2.1.41). Catalysed by glutamate-5-semialdehyde dehydrogenase: proA (KPN2242_03840).
* N-Acetyl-L-glutamate 5-semialdehyde <=> N-Acetyl-L-glutamate 5-phosphate. N-Acetyl-L-glutamate 5-semialdehyde + Orthophosphate + NADP+ <=> N-Acetyl-L-glutamate 5-phosphate + NADPH + H+ (R03443, EC 1.2.1.38). Catalysed by N-acetyl-gamma-glutamyl-phosphate reductase: argC (KPN2242_24280).
* L-Ornithine <=> Putrescine. L-Ornithine <=> Putrescine + CO2 (R00670, EC 4.1.1.17). Catalysed by ornithine decarboxylase: KPN2242_20075.
* N-Methylputrescine <=> 1-Methylpyrrolinium. N-Methylputrescine + Oxygen + H+ <=> 1-Methylpyrrolinium + Hydrogen peroxide + Ammonia (R04027, EC 1.4.3.21). Catalysed by primary-amine oxidase: tynA.
* S-Adenosylmethioninamine + Putrescine <=> Spermidine. S-Adenosylmethioninamine + Putrescine <=> 5'-Methylthioadenosine + Spermidine (R01920, EC 2.5.1.16). Catalysed by spermidine synthase: KPN2242_03075.
* sn-Glycerol 3-phosphate <=> Glycerone phosphate. sn-Glycerol 3-phosphate + NAD+ <=> Glycerone phosphate + NADH + H+ (R00842, EC 1.1.1.94). Catalysed by glycerol-3-phosphate dehydrogenase (NAD(P)+): gpsA (KPN2242_22825).
* sn-Glycerol 3-phosphate <=> Glycerone phosphate. sn-Glycerol 3-phosphate + NADP+ <=> Glycerone phosphate + NADPH + H+ (R00844, EC 1.1.1.94). Catalysed by glycerol-3-phosphate dehydrogenase (NAD(P)+): gpsA.
